Inositol phosphate metabolism - Flagellimonas sp. MMG031
KEGG pathway fld00562
Organism: Flagellimonas sp. MMG031 (Prokaryotes > Bacteria > Bacteroidota > Flagellimonas)
Derived from the reference map by orthology, which does not show that the pathway is active here.
Only part of this genome's gene assignments is listed here.
Class: Metabolism > Carbohydrate metabolism

## Reactions
* Glycerone phosphate => D-Glyceraldehyde 3-phosphate. D-Glyceraldehyde 3-phosphate <=> Glycerone phosphate (R01015, EC 5.3.1.1). Catalysed by triosephosphate isomerase (TIM): tpiA (ABNE31_15920).
